One subsystem of S35_minglc_871_04-11-2021 (andreas-wagner-uzh/community-assembly-2022), a genome-scale metabolic model of an organism or community that the file does not name: 5 reactions.
The model file names no subsystems; reactions are grouped by the subsystem or pathway that their identifiers have in BiGG, VMH, KEGG or MetaCyc, so a group may be only a fragment of its pathway.

1. 2-Hydroxybutane-1,2,4-tricarboxylate hydro-lyase
   Homocitrate <=> H2O + cis-Homoaconitate  (cytosol)

2. 2,3,4,5-Tetrahydrodipicolinate:NAD+ oxidoreductase
   NAD + thdp <=> NADH + H+ + 23dhdp  (cytosol)

3. N6-Acetyl-LL-2,6-diaminoheptanedioate amidohydrolase
   H2O + N-acetyl-LL-2,6-diaminopimelate <=> Acetate + 26dap-LL  (cytosol)

4. LL-2,6-diaminoheptanedioate:2-oxoglutarate aminotransferase
   2-Oxoglutarate + 26dap-LL <=> H2O + L-Glutamate + thdp  (cytosol)

5. Acetyl-L,L-diaminopimelate aminotransferase
   L-Glutamate + L-2-Acetamido-6-oxopimelate => 2-Oxoglutarate + N-acetyl-LL-2,6-diaminopimelate  (cytosol)

Subsystem: Lysine biosynthesis